31800 (SBRG/Pseudomonas_putida_GEMs): genome-scale metabolic model of an organism or community that the file does not name
File 31800-Final.xml in the GitHub repository SBRG/Pseudomonas_putida_GEMs.

The model has 3007 reactions, 2397 metabolites and 1543 genes. Metabolites by compartment: cytosol 1441, compartment p 484, extracellular space 406, chloroplast 34, mitochondrion 17, endoplasmic reticulum 13, compartment w 2.
The model file names no subsystems; reactions are grouped by the subsystem or pathway that their identifiers have in BiGG, VMH, KEGG or MetaCyc, so a group may be only a fragment of its pathway.

Subsystems (reactions, genes):
- Exchange and demand reactions: 433, 0
- Transport, Inner Membrane: 261, 191
- Cofactor and Prosthetic Group Biosynthesis: 160, 155
- PHAs Metabolism: 150, 11
- Glycerophospholipid metabolism: 145, 23
- Transport, Outer Membrane Porin: 143, 20
- Fatty Acid Metabolism: 140, 19
- Transport, Outer Membrane: 135, 24
- Cell Envelope Biosynthesis: 109, 58
- Nucleotide Salvage Pathway: 94, 63
- Alternate Carbon Metabolism: 77, 104
- Inorganic Ion Transport and Metabolism: 72, 68
- Reactions with no subsystem: 54, 57
- Transport: 52, 27
- Transport, ABC system: 47, 49
- Membrane Lipid Metabolism: 39, 23
- Arginine and proline metabolism: 38, 49
- Murein Recycling: 34, 18
- Iron uptake and metabolism: 34, 22
- Alginate biosynthesis: 31, 11
- Aromatic Compounds Degradation, Toluene Pathway: 25, 17
- Purine and Pyrimidine Biosynthesis: 23, 23
- Alternate Carbon and Nitrogen source, Amines and Polyamines Metabolism: 22, 28
- tRNA charging: 21, 22
- Valine, leucine, and isoleucine metabolism: 19, 16
- Tyrosine, Tryptophan, and Phenylalanine Metabolism: 19, 24
- Lysine metabolism: 18, 14
- Transport, solvent extrusion: 18, 13
- Histidine metabolism: 18, 19
- Oxidative Phosphorylation: 18, 67
- Aromatic Compounds Degradation, B Ketoadipate pathway: 17, 26
- Threonine and Lysine Metabolism: 16, 22
- Methionine Metabolism: 15, 18
- Murein Biosynthesis: 15, 10
- Alternate Carbon and Nitrogen source, Dipeptide Metabolism: 14, 3
- Cell Envelope Biosynthesis, LPS Biosynthesis: 14, 6
- Glycolysis / Gluconeogenesis: 14, 21
- Nitrogen metabolism: 12, 13
- Pentose phosphate pathway: 12, 15
- Cysteine Metabolism: 11, 19
- Amino Acid Metabolism: 11, 7
- Xenobiotic tolerance: 11, 8
- Cell Envelope Biosynthesis, Lipid A Biosynthesis: 11, 8
- Folate Metabolism: 11, 19
- Citric Acid Cycle: 10, 14
- Lipopolysaccharide Biosynthesis / Recycling: 10, 11
- Alanine and Aspartate Metabolism: 10, 14
- Alternate Carbon and Nitrogen source, D Amino acids Metabolism: 9, 3
- Valine, leucine and isoleucine degradation: 9, 7
- Sulfur metabolism: 9, 12
- Phenylalanine, tyrosine and tryptophan biosynthesis: 9, 11
- Fatty acid biosynthesis: 9, 7
- Glycine and Serine Metabolism: 9, 15
- Cofactor and Prosthetic Group Biosynthesis, Queuosine biosynthesis: 9, 3
- Pyruvate metabolism: 7, 13
- Heavy Metal Tolerance: 7, 5
- Porphyrin and chlorophyll metabolism: 7, 8
- Fatty acid activation: 7, 2
- Anaplerotic Reactions: 7, 11
- Cell Envelope Biosynthesis, O antigen Biosynthesis: 7, 9
- Carbohydrates and related molecules: 7, 7
- 4 hydroxyphenylacetate catabolism: 7, 9
- Cofactor and Prosthetic Group Biosynthesis,  Pyrroloquinoline quinone biosynthesis: 6, 4
- Tyrosine metabolism: 6, 7
- Propanoate metabolism: 6, 5
- Glutamate metabolism: 6, 9
- Butanoate metabolism: 5, 6
- Vitamins and Cofactor Biosynthesis: 5, 5
- Selenoamino acid metabolism: 5, 6
- Aromatic Compound degradation: 5, 5
- Starch and sucrose metabolism: 5, 3
- Glyoxylate and dicarboxylate metabolism: 5, 5
- Aliphatic open-chain ketones metabolism: 5, 1
- Alternate Carbon, Ascorbate and Aldarate Metabolism: 4, 4
- Methylglyoxal Metabolism: 4, 3
- Glycine, serine and threonine metabolism: 4, 4
- Phosphonate and phosphinate metabolism: 4, 5
- Tryptophan metabolism: 4, 7
- Aromatic Compounds Degradation, Phenylacetyl CoA Catabolom: 4, 3
- Purine metabolism: 4, 4
- Lipopolysaccharide/O-antigen Biosynthesis: 4, 5
- Cofactor and Prosthetic Group Metabolism: 4, 7
- Alternate Carbon and Nitrogen source, Hydroxy proline metabolism: 3, 4
- Cell Envelope Biosynthesis, Cellulose Metabolism: 3, 4
- Cofactor and Prosthetic Group Biosynthesis, Porphyrin and Chlorophyll Metabolism: 3, 3
- Pyrimidine metabolism: 3, 4
- Cofactor and Prosthetic Group Biosynthesis, FeS clusters metabolism: 3, 5
- Amino acids and related molecules: 3, 4
- Central Metabolism: 3, 5
- TCA cycle: 3, 4
- Biosynthesis of steroids: 3, 4
- Valine, leucine and isoleucine biosynthesis: 3, 4
- Fructose and mannose metabolism: 3, 4
- Pyrimidine catabolism: 3, 5
- Alternate Carbon and Nitrogen source, Ectoine Metabolism: 2, 2
- Methionine and cysteine metabolism: 2, 2
- Redox Metabolism: 2, 2
- Biomass and maintenance functions: 2, 1
- ROS Detoxification: 2, 3
- Folate biosynthesis: 2, 3
- Intracellular demand: 2, 0
- Fatty acid synthesis: 2, 3
- Aromatic Compounds Degradation, Gallic acid Metabolism: 2, 3
- Glyoxylate Metabolism: 2, 2
- Glycine, serine, alanine, and threonine metabolism: 2, 2
- Glutathione metabolism: 2, 5
- Aromatic Compounds Degradation, Nicotinic acid pathway: 2, 2
- Nucleotide Metabolism: 2, 3
- Transport, periplasmatic: 2, 1
- Cofactor biosynthesis: Vitamin B12: 2, 2
- Gluconeogenesis: 2, 2
- Respiration: 2, 1
- Inorganic polyphosphates metabolism: 2, 1
- UREA CYCLE: 2, 2
- Transport, extracellular: 2, 0
- Alkaloid biosynthesis II: 2, 2
- Amino acid metabolism: Lysine biosynthesis: 2, 4
- Steroid Metabolism: 2, 2
- Aromatic Acid Breakdown: 2, 2
- VITAMIN A METABOLISM: 2, 6
- Cell Wall/Membrane/Envelope Metabolism: 2, 2
- Benzoate degradation: 1, 1
- Cofactor and Prosthetic Group Biosynthesis, Thiamine Metabolism: 1, 0
- Alternate Carbon: 1, 2
- beta-Alanine metabolism: 1, 1
- Biotin metabolism: 1, 1
- Other Amino Acid Metabolism: 1, 5
- Sulfite metabolism: 1, 2
- Fatty Acid Degradation: 1, 2
- Methane metabolism: 1, 2
- Glycogen and sucrose metabolism: 1, 1
- Glycerolipid metabolism: 1, 1
- Terpenoid backbone biosynthesis: 1, 1
- Heme Degradation: 1, 1
- Inositol Metabolism: 1, 1
- Alternate Carbon and Nitrogen source, Nucleotide Metabolism: 1, 1
- Aromatic Compounds Degradation, Homogentisate pathway: 1, 2
- Nucleotides: 1, 3
- Glutamate metabolism;Nitrogen metabolism: 1, 1
- Cofactor and Prosthetic Group Biosynthesis, Pantothenate and CoA Biosynthesis: 1, 1
- Purine metabolism (De novo): 1, 1
- Glutamate metabolism;Glutathione metabolism: 1, 1
- Cysteine metabolism;Sulfur metabolism: 1, 1
- PHB byosynthesis: 1, 1
- Peptidoglycan biosynthesis: 1, 2
- Other function: 1, 1
- Photosynthesis: 1, 1
- CoA Catabolism: 1, 2
- Sphingolipid metabolism: 1, 11
- Limonene and pinene degradation: 1, 5
- Hyaluronan metabolism: 1, 2
- Arginine and proline metabolism;Urea cycle and metabolism of amino groups: 1, 1
- Cellulose Metabolism: 1, 1
- Cofactor biosynthesis: Riboflavin biosynthesis: 1, 1
- GlycolysisGluconeogenesis: 1, 1
- Cofactor biosynthesis: Vitamin B6: 1, 1
- Amino acid metabolism: Phenylalanine, Tyrosine, Tryptophan biosynthesis: 1, 1
- Nucleotides and nucleic acids: 1, 1
- Carbohydrate Metabolism: 1, 1
- Formaldehyde Metabolism: 1, 1
- Alternate Carbon, Butanediol Metabolism: 1, 4

Biomass reaction Biomass P putida KT2440 aa DNA RNA ATP murein FA ions: 0.000223 10-Formyltetrahydrofolate [cytosol] + 0.000223 [2Fe-2S] iron-sulfur cluster [cytosol] + 0.000223 [4Fe-4S] iron-sulfur cluster [cytosol] + 0.000223 5-Methyltetrahydrofolate [cytosol] + 0.000279 Acetyl-CoA [cytosol] + 0.598267 L-Alanine [cytosol] + 0.000223 S-Adenosyl-L-methionine [cytosol] + 0.354251 L-Arginine [cytosol] + 0.158931 L-Asparagine [cytosol] + 0.284685 L-Aspartate [cytosol] + 46.9189 ATP [cytosol] + 0.000223 Biotinyl 5 AMP [cytosol] + 0.004226 Calcium [cytosol] + 0.000223 Chorismate [cytosol] + 0.004226 Chloride [cytosol] + 0.000167 Coenzyme A [cytosol] + 0.002817 Co2+ [cytosol] + 0.159783 CTP [cytosol] + 0.002817 Copper [cytosol] + 0.055652 L-Cysteine [cytosol] + 0.010804 DATP [cytosol] + 0.01721 DCTP [cytosol] + 0.017423 DGTP [cytosol] + 0.010854 DTTP [cytosol] + 0.000223 Flavin adenine dinucleotide oxidized [cytosol] + 0.00634 Fe2+ [cytosol] + 0.00634 Iron (Fe3+) [cytosol] + 0.251507 L-Glutamine [cytosol] + 0.301809 L-Glutamate [cytosol] + 0.431309 Glycine [cytosol] + 0.210704 GTP [cytosol] + 41.3974 H2O [cytosol] + 0.000223 Heme O [cytosol] + 0.126289 L-Histidine [cytosol] + 0.244551 L-Isoleucine [cytosol] + 0.158509 Potassium [cytosol] + 0.628769 L-Leucine [cytosol] + 3e-06 Lipoate (protein bound) [cytosol] + 0.180336 L-Lysine [cytosol] + 3.1e-05 Malonyl CoA [cytosol] + 0.122008 L-Methionine [cytosol] + 0.007044 Magnesium [cytosol] + 0.000223 5,10-Methylenetetrahydrofolate [cytosol] + 0.002817 Molybdate [cytosol] + 0.012699 Two disacharide linked murein units, pentapeptide crosslinked tetrapeptide (A2pm->D-ala) (middle of chain) [compartment p] + 0.003522 Sodium [cytosol] + 0.001786 Nicotinamide adenine dinucleotide [cytosol] + 4.4e-05 Nicotinamide adenine dinucleotide - reduced [cytosol] + 0.000111 Nicotinamide adenine dinucleotide phosphate [cytosol] + 0.000335 Nicotinamide adenine dinucleotide phosphate - reduced [cytosol] + 0.010567 Ammonium [cytosol] + 0.002817 Nickel [cytosol] + 0.00858 Phosphatidylethanolamine (dihexadecanoyl, n-C16:0) [cytosol] + 0.042623 Phosphatidylethanolamine (dihexadec-9enoyl, n-C16:1) [cytosol] + 0.002855 Phosphatidylethanolamine (dioctadecanoyl, n-C18:0) [cytosol] + 0.019426 Phosphatidylethanolamine (dioctadec-11-enoyl, n-C18:1) [cytosol] + 0.004743 Phosphatidylglycerol (dihexadecanoyl, n-C16:0) [cytosol] + 0.023561 Phosphatidylglycerol (dihexadec-9-enoyl, n-C16:1) [cytosol] + 0.001578 Phosphatidylglycerol (dioctadecanoyl, n-C18:0) [cytosol] + 0.010738 Phosphatidylglycerol (dioctadec-11-enoyl, n-C18:1) [cytosol] + 0.191038 L-Phenylalanine [cytosol] + 0.000223 Protoheme [cytosol] + 0.011635 Phospho 6 heptosyl 1 3 ethanolaminephosphate 2 phospho 4 heptosyl 1 5 kdo2 lipidA [cytosol] + 0.26328 L-Proline [cytosol] + 0.03327 Putrescine [cytosol] + 0.000223 Pyridoxal 5'-phosphate [cytosol] + 0.000223 Ubiquinol-8 [cytosol] + 0.000223 Riboflavin [cytosol] + 0.301274 L-Serine [cytosol] + 0.000223 Siroheme [cytosol] + 0.003522 Sulfate [cytosol] + 9.8e-05 Succinyl-CoA [cytosol] + 0.000223 5,6,7,8-Tetrahydrofolate [cytosol] + 0.256324 L-Threonine [cytosol] + 0.077592 L-Tryptophan [cytosol] + 0.135921 L-Tyrosine [cytosol] + 5.5e-05 Undecaprenyl diphosphate [cytosol] + 0.143215 UTP [cytosol] + 0.389034 L-Valine [cytosol] + 0.002817 Zinc [cytosol] => 46.7502 ADP [cytosol] + 46.7502 H+ [cytosol] + 46.7467 Phosphate [cytosol] + 0.73868 Diphosphate [cytosol]

Biomass reaction Biomass P putida KT2440 aa DNA RNA ATP murein FA ions soluble: 0.000223 10-Formyltetrahydrofolate [cytosol] + 0.000223 [2Fe-2S] iron-sulfur cluster [cytosol] + 0.000223 [4Fe-4S] iron-sulfur cluster [cytosol] + 0.000223 5-Methyltetrahydrofolate [cytosol] + 0.000279 Acetyl-CoA [cytosol] + 0.000223 Adenosylcobalamin [cytosol] + 0.598267 L-Alanine [cytosol] + 0.000223 S-Adenosyl-L-methionine [cytosol] + 0.354251 L-Arginine [cytosol] + 0.158931 L-Asparagine [cytosol] + 0.284685 L-Aspartate [cytosol] + 46.9189 ATP [cytosol] + 0.000223 Bis-molybdopterin guanine dinucleotide [cytosol] + 0.000223 Biotinyl 5 AMP [cytosol] + 0.004226 Calcium [cytosol] + 0.000223 Chorismate [cytosol] + 0.004226 Chloride [cytosol] + 1.8e-05 Cardiolipin (tetratetradecanoyl, n-C14:0) [compartment p] + 0.000578 Cardiolipin (tetrahexadecanoyl, n-C16:0) [compartment p] + 0.002873 Cardiolipin (tetrahexadec-9-enoyl, n-C16:1) [compartment p] + 0.000192 Cardiolipin (tetraoctadecanoyl, n-C18:0) [compartment p] + 0.001309 Cardiolipin (tetraoctadec-11-enoyl, n-C18:1) [compartment p] + 0.000167 Coenzyme A [cytosol] + 0.002817 Co2+ [cytosol] + 0.00041 Cyclopropane phosphatidylethanolamine (dihexadec-9,10-cyclo-anoyl, n-C16:0 cyclo) [cytosol] + 0.000226 Cyclopropane phosphatidylglycerol (dihexadec-9,10-cyclo-anoyl, n-C16:0 cyclo) [cytosol] + 0.159783 CTP [cytosol] + 0.002817 Copper [cytosol] + 0.055652 L-Cysteine [cytosol] + 0.010804 DATP [cytosol] + 0.01721 DCTP [cytosol] + 0.017423 DGTP [cytosol] + 0.010854 DTTP [cytosol] + 0.000223 Flavin adenine dinucleotide oxidized [cytosol] + 0.00634 Fe2+ [cytosol] + 0.00634 Iron (Fe3+) [cytosol] + 0.251507 L-Glutamine [cytosol] + 0.301809 L-Glutamate [cytosol] + 0.431309 Glycine [cytosol] + 0.000223 Reduced glutathione [cytosol] + 0.210704 GTP [cytosol] + 41.3974 H2O [cytosol] + 0.000223 Heme O [cytosol] + 0.126289 L-Histidine [cytosol] + 0.244551 L-Isoleucine [cytosol] + 0.158509 Potassium [cytosol] + 0.628769 L-Leucine [cytosol] + 0.000223 Lipoate (protein bound) [cytosol] + 0.008696 Lipopolysacharide LPS from P putida KT2440 [extracellular space] + 0.180336 L-Lysine [cytosol] + 3.1e-05 Malonyl CoA [cytosol] + 0.122008 L-Methionine [cytosol] + 0.007044 Magnesium [cytosol] + 0.000223 5,10-Methylenetetrahydrofolate [cytosol] + 0.002817 Manganese [cytosol] + 0.002817 Molybdate [cytosol] + 0.000223 Molybdopterin guanine dinucleotide [cytosol] + 0.001979 Two linked disacharide tripeptide murein units (uncrosslinked, middle of chain) [compartment p] + 0.000326 Two disacharide linked murein units, tripeptide crosslinked tetrapeptide (A2pm->D-ala) (middle of chain) [compartment p] + 0.007917 Two linked disacharide tetrapeptide murein units (uncrosslinked, middle of chain) [compartment p] + 0.002941 Two disacharide linked murein units, tetrapeptide corsslinked tetrapeptide (A2pm->D-ala) (middle of chain) [compartment p] + 6.6e-05 Three disacharide linked murein units (tetrapeptide crosslinked tetrapeptide (A2pm->D-ala) & tetrapeptide corsslinked tetrapeptide (A2pm->D-ala)) (middle of chain) [compartment p] + 0.003522 Sodium [cytosol] + 0.001786 Nicotinamide adenine dinucleotide [cytosol] + 4.4e-05 Nicotinamide adenine dinucleotide - reduced [cytosol] + 0.000111 Nicotinamide adenine dinucleotide phosphate [cytosol] + 0.000335 Nicotinamide adenine dinucleotide phosphate - reduced [cytosol] + 0.010567 Ammonium [cytosol] + 0.002817 Nickel [cytosol] + 0.000251 Phosphatidylethanolamine (ditetradecanoyl, n-C14:0) [cytosol] + 0.007882 Phosphatidylethanolamine (dihexadecanoyl, n-C16:0) [cytosol] + 0.039155 Phosphatidylethanolamine (dihexadec-9enoyl, n-C16:1) [cytosol] + 0.002622 Phosphatidylethanolamine (dioctadecanoyl, n-C18:0) [cytosol] + 0.017845 Phosphatidylethanolamine (dioctadec-11-enoyl, n-C18:1) [cytosol] + 0.000138 Phosphatidylglycerol (ditetradecanoyl, n-C14:0) [cytosol] + 0.004354 Phosphatidylglycerol (dihexadecanoyl, n-C16:0) [cytosol] + 0.021632 Phosphatidylglycerol (dihexadec-9-enoyl, n-C16:1) [cytosol] + 0.001449 Phosphatidylglycerol (dioctadecanoyl, n-C18:0) [cytosol] + 0.009859 Phosphatidylglycerol (dioctadec-11-enoyl, n-C18:1) [cytosol] + 0.191038 L-Phenylalanine [cytosol] + 0.000223 Protoheme [cytosol] + 0.000223 Reduced pyrroloquinoline-quinone [cytosol] + 0.26328 L-Proline [cytosol] + 0.03327 Putrescine [cytosol] + 0.000223 Pyridoxal 5'-phosphate [cytosol] + 0.000223 Pyoverdine P putida specific [extracellular space] + 0.000223 Ubiquinol-8 [cytosol] + 0.000223 Riboflavin [cytosol] + 0.301274 L-Serine [cytosol] + 0.000223 Siroheme [cytosol] + 0.003522 Sulfate [cytosol] + 9.8e-05 Succinyl-CoA [cytosol] + 0.000223 5,6,7,8-Tetrahydrofolate [cytosol] + 0.000223 Tetrahydromonapterin [cytosol] + 0.000223 Thiamine diphosphate [cytosol] + 0.256324 L-Threonine [cytosol] + 0.077592 L-Tryptophan [cytosol] + 0.135921 L-Tyrosine [cytosol] + 5.5e-05 Undecaprenyl diphosphate [cytosol] + 0.143215 UTP [cytosol] + 0.389034 L-Valine [cytosol] + 0.002817 Zinc [cytosol] => 46.7502 ADP [cytosol] + 46.7502 H+ [cytosol] + 46.7467 Phosphate [cytosol] + 0.73868 Diphosphate [cytosol]